AGORA2 Clostridium culturomicsense CL 6: CoA synthesis
Organism: Clostridium culturomicsense CL 6
9 reactions and 7 genes.

- apoprotein + CoA → acyl carrier protein + H+ + adenosine 3,5-bismonophosphate(4-) in the cytosol. acyl-carrier protein synthase (EC 2.7.8.7), encoded by Clostridium_culturomicsense_CL_6.RAST.CDS.1218.
- 3-methyl-2-oxobutanoate + H2O + 5,10-Methylenetetrahydrofolate → 2-Dehydropantoate + 5,6,7,8-Tetrahydrofolate in the cytosol. 3-methyl-2-oxobutanoate hydroxymethyltransferase (EC 2.1.2.11), encoded by Clostridium_culturomicsense_CL_6.RAST.CDS.2164.
- beta-alanine + ATP + (R)-Pantoate → AMP + H+ + (R)-Pantothenate + Diphosphate in the cytosol. pantothenate synthase (EC 6.3.2.1), encoded by Clostridium_culturomicsense_CL_6.RAST.CDS.2163.
- ATP + (R)-Pantothenate → D-4-Phosphopantothenate + ADP + H+ in the cytosol. Pantothenate Kinase (EC 2.7.1.33), encoded by Clostridium_culturomicsense_CL_6.RAST.CDS.354.
- D-4-Phosphopantothenate + ATP + L-cysteine → N-((R)-4-Phosphopantothenoyl)-L-cysteine + AMP + H+ + Diphosphate in the cytosol. Phosphopantothenate-Cysteine Ligase (EC 6.3.2.-, 6.3.2.5), encoded by Clostridium_culturomicsense_CL_6.RAST.CDS.713.
- N-((R)-4-Phosphopantothenoyl)-L-cysteine + H+ → CO2 + Pantetheine 4-phosphate in the cytosol. Phosphopantothenoylcysteine Decarboxylase (EC 4.1.1.36), encoded by Clostridium_culturomicsense_CL_6.RAST.CDS.713 and Clostridium_culturomicsense_CL_6.RAST.CDS.713.
- ATP + H+ + Pantetheine 4-phosphate → Dephospho-CoA + Diphosphate in the cytosol. Phosphopantetheine Adenylyltransferase (Ec 2.7.7.3), encoded by Clostridium_culturomicsense_CL_6.RAST.CDS.731.
- ATP + Dephospho-CoA → ADP + CoA + H+ in the cytosol. Dephospho Coenzyme A Kinase (EC 2.7.1.24), encoded by Clostridium_culturomicsense_CL_6.RAST.CDS.2988.
- D-4-Phosphopantothenate + CTP + L-cysteine → N-((R)-4-Phosphopantothenoyl)-L-cysteine + CMP + H+ + Diphosphate in the cytosol. (R)-4-Phosphopantothenate:L-Cysteine Ligase Ec:6.3.2.5, encoded by Clostridium_culturomicsense_CL_6.RAST.CDS.713.

Genes: Clostridium_culturomicsense_CL_6.RAST.CDS.1218, Clostridium_culturomicsense_CL_6.RAST.CDS.2988, Clostridium_culturomicsense_CL_6.RAST.CDS.2164, Clostridium_culturomicsense_CL_6.RAST.CDS.2163, Clostridium_culturomicsense_CL_6.RAST.CDS.354, Clostridium_culturomicsense_CL_6.RAST.CDS.713, Clostridium_culturomicsense_CL_6.RAST.CDS.731